Pathway: Inositol phosphate metabolism - Bacillus sp. 1s-1
KEGG pathway bacj00562
Organism: Bacillus sp. 1s-1 (Prokaryotes > Bacteria > Bacilli > Bacillus)
Projected from a reference pathway through KEGG orthologs, so not all of it need apply to this organism.
Only part of this genome's gene assignments is listed here.
Class: Metabolism > Carbohydrate metabolism

Reactions:
  2,4,6/3,5-Pentahydroxycyclohexanone <=> 3D-3,5/4-Trihydroxycyclohexane-1,2-dione. 2,4,6/3,5-Pentahydroxycyclohexanone <=> 3D-3,5/4-Trihydroxycyclohexane-1,2-dione + H2O (R02782, EC 4.2.1.44). Catalysed by inosose dehydratase: iolE (CJO35_21075).
  2-Deoxy-5-keto-D-gluconic acid => 2-Deoxy-5-keto-D-gluconic acid 6-phosphate. 2-Deoxy-5-keto-D-gluconic acid + ATP <=> 2-Deoxy-5-keto-D-gluconic acid 6-phosphate + ADP (R05661, EC 2.7.1.92). Catalysed by 5-dehydro-2-deoxygluconokinase: iolC (CJO35_21085).
  2-Deoxy-5-keto-D-gluconic acid 6-phosphate => Glycerone phosphate + 3-Oxopropanoate. 2-Deoxy-5-keto-D-gluconic acid 6-phosphate <=> 3-Oxopropanoate + Glycerone phosphate (R05378, EC 4.1.2.29). Catalysed by 6-phospho-5-dehydro-2-deoxy-D-gluconate aldolase: fba (CJO35_21050).
  3-Oxopropanoate => Acetyl-CoA. 3-Oxopropanoate + CoA + NAD+ <=> Acetyl-CoA + CO2 + NADH + H+ (R00705, EC 1.2.1.18, 1.2.1.27). Catalysed by malonate-semialdehyde dehydrogenase (acetylating) / methylmalonate-semialdehyde dehydrogenase: mmsA (CJO35_10415), mmsA (CJO35_21095).
  3-Oxopropanoate => Acetyl-CoA. 3-Oxopropanoate + CoA + NADP+ <=> Acetyl-CoA + CO2 + NADPH + H+ (R00706, EC 1.2.1.18). Catalysed by malonate-semialdehyde dehydrogenase (acetylating) / methylmalonate-semialdehyde dehydrogenase: mmsA.
